A KEGG organism pathway
Organism: Parageobacillus thermoglucosidasius DSM 2542 (Prokaryotes > Bacteria > Bacilli > Parageobacillus)
The steps and any description are KEGG's general ones. This genome's genes are matched to them by orthology.

## Interactions and regulation (reference wiring, genes placed by orthology)
- Key: -> activation, -| inhibition, => induced expression, =| repressed expression, --- binding, -+- dissociation, ..> indirect effect, -/- lost interaction, ... state change.
- AOT13_15855 [MMAB] -> Cob(II)alamin (binding/association)
- Cobamide coenzyme -> AOT13_16295 [MUT]/AOT13_16300 [MUT]

## Genes
- AOT13_07095: methionine synthase [K00548; EC 2.1.1.13]
- AOT13_15855: cobalamin adenosyltransferase [K00798; EC 2.5.1.17]
- AOT13_16295: methylmalonyl-CoA mutase [K01847; EC 5.4.99.2]
- AOT13_16300: methylmalonyl-CoA mutase [K01847; EC 5.4.99.2]

Name of this pathway: Cobalamin transport and metabolism - Parageobacillus thermoglucosidasius DSM 2542
KEGG pathway ptl04980
Class: Organismal Systems > Digestive system
